Cofactor and Prosthetic Group Biosynthesis in Achromobacter xylosoxidans (part 2 of 2)
Subsystem of Achromobacter xylosoxidans GCA_001813885.1 (cristalzucsd/Achromobacter_xylosoxidans), a genome-scale metabolic model of Achromobacter xylosoxidans. It holds 188 reactions and 155 genes.
The model file names no subsystems; reactions are grouped by the subsystem or pathway that their identifiers have in BiGG, VMH, KEGG or MetaCyc, so a group may be only a fragment of its pathway.

95. GTP cyclohydrolase II (25drapp) (GTPCII2), EC 3.5.4.25
   3 H2O + GTP => 2 H+ + Diphosphate + Formate + 2,5-Diamino-6-(ribosylamino)-4-(3H)-pyrimidinone 5'-phosphate  (cytoplasm)
   Genes: G_OFQ42348__46__1 [OFQ42348.1]
   Rhea 23707, 23705; KEGG R00425; MetaNetX MNXR100455

96. Diaminohydroxyphosphoribosylaminopryrimidine deaminase (25drapp) (DHPPDA2), EC 3.5.4.26
   H+ + H2O + 2,5-Diamino-6-(ribosylamino)-4-(3H)-pyrimidinone 5'-phosphate => 5-Amino-6-(5'-phosphoribosylamino)uracil + Ammonium  (cytoplasm)
   Genes: G_OFQ44043__46__1 [OFQ44043.1]
   Rhea 21871, 21869; KEGG R03459; MetaNetX MNXR97435

97. 5-amino-6-(5-phosphoribosylamino)uracil reductase (APRAUR), EC 1.1.1.193
   H+ + 5-Amino-6-(5'-phosphoribosylamino)uracil + Nicotinamide adenine dinucleotide phosphate - reduced => Nicotinamide adenine dinucleotide phosphate + 5-Amino-6-(5'-phosphoribitylamino)uracil  (cytoplasm)
   Genes: G_OFQ44043__46__1 [OFQ44043.1]
   Rhea 17848, 17846; KEGG R03458; MetaNetX MNXR95898

98. Pyrimidine phosphatase (PMDPHT), EC 3.1.3.104, 3.1.3.-
   H2O + 5-Amino-6-(5'-phosphoribitylamino)uracil => Phosphate + 4-(1-D-Ribitylamino)-5-aminouracil  (cytoplasm)
   Rhea 25197, 25200; KEGG R07280; MetaNetX MNXR96145

99. 4-amino-4-deoxychorismate synthase (ADCS), EC 2.6.1.85
   Chorismate + L-Glutamine => L-Glutamate + 4-amino-4-deoxychorismate  (cytoplasm)
   Genes: G_OFQ50865__46__1 [OFQ50865.1] and (G_OFQ52084__46__1 [OFQ52084.1] or G_OFQ52084__46__1 [OFQ52084.1])
   Rhea 11672, 11675; KEGG R01716; MetaNetX MNXR95440

100. 4-aminobenzoate synthase (ADCL), EC 4.1.3.38
   4-amino-4-deoxychorismate => H+ + Pyruvate + 4-Aminobenzoate  (cytoplasm)
   Genes: G_OFQ52085__46__1 [OFQ52085.1]
   Rhea 16201, 16203; KEGG R05553; MetaNetX MNXR95436

101. Dihydropteroate synthase (DHPS2), EC 2.5.1.15
   6-hydroxymethyl-dihydropterin pyrophosphate + 4-Aminobenzoate => Diphosphate + Dihydropteroate  (cytoplasm)
   Genes: G_OFQ43477__46__1 [OFQ43477.1]
   Rhea 19950, 19949; KEGG R03067; MetaNetX MNXR140085

102. Dihydrofolate synthase (DHFS), EC 6.3.2.12, 6.3.2.17
   ATP + L-Glutamate + Dihydropteroate => H+ + ADP + Phosphate + 7,8-Dihydrofolate  (cytoplasm)
   Genes: G_OFQ45905__46__1 [OFQ45905.1]
   Rhea 23585, 23587; KEGG R02237; MetaNetX MNXR140043

103. Dihydrofolate reductase (DHFR), EC 1.5.1.3
   H+ + Nicotinamide adenine dinucleotide phosphate - reduced + 7,8-Dihydrofolate <=> 5,6,7,8-Tetrahydrofolate + Nicotinamide adenine dinucleotide phosphate  (cytoplasm)
   Genes: G_OFQ42813__46__1 [OFQ42813.1]
   Rhea 15010, 15009; KEGG R00939; MetaNetX MNXR97401

104. P-aminobenzoyl-glutamate hydrolase (4ABZGLUH)
   H2O + 4-aminobenzoyl-glutamate <=> L-Glutamate + 4-Aminobenzoate  (cytoplasm)
   Genes: G_OFQ49051__46__1 [OFQ49051.1]

105. Glutamyl-tRNA synthetase (GLUTRS), EC 6.1.1.17, 6.1.1.24
   ATP + L-Glutamate + TRNA (Glu) => L-Glutamyl-tRNA(Glu) + Diphosphate + AMP  (cytoplasm)
   Genes: G_OFQ43884__46__1 [OFQ43884.1]
   KEGG R05578; MetaNetX MNXR100295

106. Glutamyl-tRNA reductase (GLUTRR), EC 1.2.1.70
   H+ + L-Glutamyl-tRNA(Glu) + Nicotinamide adenine dinucleotide phosphate - reduced => L-Glutamate 1-semialdehyde + Nicotinamide adenine dinucleotide phosphate + TRNA (Glu)  (cytoplasm)
   Genes: G_OFQ41632__46__1 [OFQ41632.1]
   KEGG R04109; MetaNetX MNXR100294

107. Glutamate-1-semialdehyde aminotransferase (G1SAT), EC 5.4.3.8
   L-Glutamate 1-semialdehyde <=> 5-Amino-4-oxopentanoate  (cytoplasm)
   Genes: G_OFQ43171__46__1 [OFQ43171.1]
   Rhea 14265, 14267; KEGG R02272; MetaNetX MNXR99850

108. Porphobilinogen synthase (PPBNGS), EC 4.2.1.24
   2 5-Amino-4-oxopentanoate => H+ + 2 H2O + Porphobilinogen  (cytoplasm)
   Genes: G_OFQ39632__46__1 [OFQ39632.1]
   Rhea 24064, 24066; KEGG R00036; MetaNetX MNXR103095

109. Hydroxymethylbilane synthase (HMBS), EC 2.5.1.61, 4.3.1.8
   H2O + 4 Porphobilinogen => 4 Ammonium + Hydroxymethylbilane  (cytoplasm)
   Genes: G_OFQ39339__46__1 [OFQ39339.1]
   Rhea 13187, 13186; KEGG R00084; MetaNetX MNXR100658

110. Uroporphyrinogen-III synthase (UPP3S), EC 4.2.1.75
   Hydroxymethylbilane => Uroporphyrinogen III + H2O  (cytoplasm)
   Genes: G_OFQ39340__46__1 [OFQ39340.1]
   Rhea 18966, 18968; KEGG R03165; MetaNetX MNXR105139

111. Uroporphyrinogen decarboxylase (uroporphyrinogen III) (UPPDC1), EC 4.1.1.37
   4 H+ + Uroporphyrinogen III => Coproporphyrinogen III + 4 CO2  (cytoplasm)
   Genes: G_OFQ50886__46__1 [OFQ50886.1]
   Rhea 19868, 19865; KEGG R03197; MetaNetX MNXR105140

112. Oxygen Independent coproporphyrinogen-III oxidase (CPPPGO2), EC 1.3.98.3, 1.3.99.22
   2 S-Adenosyl-L-methionine + Coproporphyrinogen III => 2 L-Methionine + 2 5'-Deoxyadenosine + Protoporphyrinogen IX + 2 CO2  (cytoplasm)
   Genes: G_OFQ37889__46__1 [OFQ37889.1]
   Rhea 15425, 15427; KEGG R06895; MetaNetX MNXR96881

113. Protoporphyrinogen oxidase (aerobic) (PPPGO), EC 1.3.3.4
   1.5 O2 + Protoporphyrinogen IX => Protoporphyrin + 3 H2O  (cytoplasm)
   Genes: G_OFQ49587__46__1 [OFQ49587.1]
   MetaNetX MNXR103128

114. Protoporphyrinogen oxidase (anaerobic) (PPPGO3), EC 1.3.3.4
   3 Fumarate + Protoporphyrinogen IX => Protoporphyrin + 3 Succinate  (cytoplasm)
   MetaNetX MNXR103130

115. Coproporphyrinogen oxidase (O2 required) (CPPPGO), EC 1.3.3.3
   2 H+ + O2 + Coproporphyrinogen III => 2 H2O + Protoporphyrinogen IX + 2 CO2  (cytoplasm)
   Genes: G_OFQ51152__46__1 [OFQ51152.1]
   Rhea 18257, 18258; KEGG R03220; MetaNetX MNXR96880

116. Uroporphyrinogen methyltransferase (UPP3MT), EC 2.1.1.107
   2 S-Adenosyl-L-methionine + Uroporphyrinogen III => H+ + Dihydrosirohydrochlorin + 2 S-Adenosyl-L-homocysteine  (cytoplasm)
   Genes: G_OFQ44321__46__1 [OFQ44321.1] or G_OFQ39341__46__1 [OFQ39341.1]
   Rhea 32462, 32461; KEGG R03194; MetaNetX MNXR105137

117. Sirohydrochlorin dehydrogenase (NAD) (SHCHD2), EC 1.3.1.76
   Nicotinamide adenine dinucleotide + Dihydrosirohydrochlorin => H+ + Sirohydrochlorin + Nicotinamide adenine dinucleotide - reduced  (cytoplasm)
   Genes: G_OFQ44321__46__1 [OFQ44321.1]
   Rhea 15613, 15614; KEGG R03947; MetaNetX MNXR104373

118. O-Phospho-4-hydroxy-L-threonine:2-oxoglutarate aminotransferase (OHPBAT), EC 2.6.1.52
   2-Oxo-3-hydroxy-4-phosphobutanoate + L-Glutamate <=> 2-Oxoglutarate + O-Phospho-4-hydroxy-L-threonine  (cytoplasm)
   Genes: G_OFQ49124__46__1 [OFQ49124.1]
   Rhea 16576, 16575; KEGG R05085; MetaNetX MNXR102169

119. Gamma-glutamylcysteine synthetase (GLUCYS), EC 6.3.2.2
   L-Cysteine + ATP + L-Glutamate => H+ + ADP + Phosphate + Gamma-L-Glutamyl-L-cysteine  (cytoplasm)
   Genes: G_OFQ50978__46__1 [OFQ50978.1]
   Rhea 13285, 13287; KEGG R00894; MetaNetX MNXR100074

120. Glutathione synthetase (GTHS), EC 6.3.2.3
   ATP + Glycine + Gamma-L-Glutamyl-L-cysteine => H+ + Reduced glutathione + ADP + Phosphate  (cytoplasm)
   Genes: G_OFQ37884__46__1 [OFQ37884.1]
   Rhea 13558, 13557; KEGG R00497; MetaNetX MNXR100450

121. FAD reductase (FADRx), EC 1.5.1.37, 1.5.1.36, 1.5.1.45
   H+ + Nicotinamide adenine dinucleotide - reduced + Flavin adenine dinucleotide oxidized => Flavin adenine dinucleotide reduced + Nicotinamide adenine dinucleotide  (cytoplasm)
   Genes: G_OFQ51113__46__1 [OFQ51113.1]
   Rhea 30150, 30149; KEGG R09748; MetaNetX MNXR99215

122. GTP diphosphokinase (GTPDPK), EC 2.7.6.5
   ATP + GTP => H+ + Guanosine 3'-diphosphate 5'-triphosphate + AMP  (cytoplasm)
   Genes: G_OFQ48475__46__1 [OFQ48475.1]
   Rhea 22091, 22089; KEGG R00429; MetaNetX MNXR100457

123. Guanosine-5'-triphosphate,3'-diphosphate diphosphatase (GTPDPDP), EC 3.6.1.40, 3.6.1.11
   Guanosine 3'-diphosphate 5'-triphosphate + H2O => H+ + Phosphate + Guanosine 3',5'-bis(diphosphate)  (cytoplasm)
   Genes: G_OFQ43480__46__1 [OFQ43480.1] or G_OFQ43480__46__1 [OFQ43480.1]
   Rhea 13074, 13073; KEGG R03409; MetaNetX MNXR100099

124. Guanosine-3',5'-bis(diphosphate) 3'-diphosphatase (PPGPPDP), EC 3.1.7.2
   H2O + Guanosine 3',5'-bis(diphosphate) => GDP + Diphosphate  (cytoplasm)
   Genes: G_OFQ46317__46__1 [OFQ46317.1]
   Rhea 14254, 14255; KEGG R00336; MetaNetX MNXR103109

125. Guanosine 3'-diphosphate 5'-triphosphate 3'-diphosphatase (GDPTPDP), EC 3.1.7.2
   Guanosine 3'-diphosphate 5'-triphosphate + H2O => Diphosphate + GTP  (cytoplasm)
   Genes: G_OFQ46317__46__1 [OFQ46317.1]
   Rhea 33058, 33057; MetaNetX MNXR100094

126. Acyl-carrier protein synthase (ACPS1), EC 2.7.8.7
   Apoprotein + Coenzyme A => H+ + Adenosine 3',5'-bisphosphate + Acyl carrier protein  (cytoplasm)
   Genes: G_OFQ39968__46__1 [OFQ39968.1]
   MetaNetX MNXR95403

127. Aspartate 1-decarboxylase (ASP1DC), EC 4.1.1.15, 4.1.1.11
   H+ + L-Aspartate => Beta-Alanine + CO2  (cytoplasm)
   Genes: G_OFQ51114__46__1 [OFQ51114.1]
   Rhea 19500, 19499; KEGG R00489; MetaNetX MNXR96077

128. Pantothenate synthase (PANTS), EC 6.3.2.1
   Beta-Alanine + ATP + (R)-Pantoate => H+ + (R)-Pantothenate + Diphosphate + AMP  (cytoplasm)
   Genes: G_OFQ50550__46__1 [OFQ50550.1]
   Rhea 10914, 10913; KEGG R02473; MetaNetX MNXR102345

129. Pantothenate kinase (PNTK), EC 2.7.1.33
   (R)-Pantothenate + ATP => H+ + ADP + D-4'-Phosphopantothenate  (cytoplasm)
   Genes: G_OFQ39590__46__1 [OFQ39590.1]
   Rhea 16376, 16375; KEGG R03018; MetaNetX MNXR103050

130. Phosphopantothenate-cysteine ligase (PPNCL2), EC 6.3.2.5
   CTP + L-Cysteine + D-4'-Phosphopantothenate => H+ + Diphosphate + CMP + N-((R)-4-Phosphopantothenoyl)-L-cysteine  (cytoplasm)
   Genes: G_OFQ50356__46__1 [OFQ50356.1]
   Rhea 19399, 19400; KEGG R04231; MetaNetX MNXR103119

131. Phosphopantothenoylcysteine decarboxylase (PPCDC), EC 4.1.1.36
   H+ + N-((R)-4-Phosphopantothenoyl)-L-cysteine => Pantetheine 4'-phosphate + CO2  (cytoplasm)
   Genes: G_OFQ50356__46__1 [OFQ50356.1]
   Rhea 16793, 16796; KEGG R03269; MetaNetX MNXR103098

132. Pantetheine-phosphate adenylyltransferase (PTPATi), EC 2.7.7.3
   H+ + Pantetheine 4'-phosphate + ATP => Diphosphate + Dephospho-CoA  (cytoplasm)
   Genes: G_OFQ42357__46__1 [OFQ42357.1]
   Rhea 19803, 19802; KEGG R03035; MetaNetX MNXR95892

133. Dephospho-CoA kinase (DPCOAK), EC 2.7.1.24
   ATP + Dephospho-CoA => H+ + ADP + Coenzyme A  (cytoplasm)
   Genes: G_OFQ50546__46__1 [OFQ50546.1]
   Rhea 18248, 18245; KEGG R00130; MetaNetX MNXR97762

134. NAD synthase (nh3) (NADS1), EC 6.3.5.1, 6.3.1.5
   Ammonium + ATP + Deamino-NAD+ => H+ + Nicotinamide adenine dinucleotide + Diphosphate + AMP  (cytoplasm)
   Genes: G_OFQ44934__46__1 [OFQ44934.1]
   Rhea 21188, 21190; KEGG R00189; MetaNetX MNXR101897

135. Adenosyl cobinamide kinase (ADOCBIK), EC 2.7.1.156
   ATP + Adenosyl cobinamide => H+ + ADP + Adenosyl cobinamide phosphate  (cytoplasm)
   Genes: G_OFQ39622__46__1 [OFQ39622.1]
   KEGG R05221; MetaNetX MNXR95465

136. 1-Deoxy-D-xylulose kinase (DXYLK), EC 2.7.1
   1-deoxy-D-xylulose + ATP => H+ + ADP + 1-deoxy-D-xylulose 5-phosphate  (cytoplasm)
   Genes: G_OFQ50554__46__1 [OFQ50554.1]
   Rhea 27991, 27990; MetaNetX MNXR97832

137. Thiamine kinase (TMK), EC 2.7.1.89
   ATP + Thiamin => H+ + ADP + Thiamin monophosphate  (cytoplasm)
   Genes: G_OFQ43167__46__1 [OFQ43167.1] or G_OFQ39708__46__1 [OFQ39708.1]
   MetaNetX MNXR138875

138. GTP cyclohydrolase I (GTPCI), EC 3.5.4.16
   H2O + GTP => H+ + 2-Amino-4-hydroxy-6-(erythro-1,2,3-trihydroxypropyl)dihydropteridine triphosphate + Formate  (cytoplasm)
   Genes: G_OFQ39302__46__1 [OFQ39302.1] or G_OFQ39302__46__1 [OFQ39302.1] or G_OFQ47417__46__1 [OFQ47417.1]
   Rhea 17476, 17473; KEGG R00424; MetaNetX MNXR100453

139. Dihydroneopterin triphosphate pyrophosphatase (DNTPPA), EC 3.6.1.67
   H2O + 2-Amino-4-hydroxy-6-(erythro-1,2,3-trihydroxypropyl)dihydropteridine triphosphate => H+ + Dihydroneopterin monophosphate + Diphosphate  (cytoplasm)
   Genes: G_OFQ50534__46__1 [OFQ50534.1]
   Rhea 25302, 25305; KEGG R04638; MetaNetX MNXR97680

140. Dihydroneopterin monophosphate dephosphorylase (DNMPPA), EC 3.6.1.-
   Dihydroneopterin monophosphate + H2O => Phosphate + Dihydroneopterin  (cytoplasm)
   Rhea 25308, 25309; KEGG R04621; MetaNetX MNXR126238

141. Dihydroneopterin epimerase (DHNPTE)
   Dihydroneopterin <=> Dihydromonapterin  (cytoplasm)
   Genes: G_OFQ50864__46__1 [OFQ50864.1]
   MetaNetX MNXR138236

142. Dihydroneopterin aldolase reversible (DHNPA2r), EC 4.1.2.25
   Dihydroneopterin <=> 6-hydroxymethyl dihydropterin + Glycolaldehyde  (cytoplasm)
   Genes: G_OFQ50864__46__1 [OFQ50864.1]
   Rhea 10541, 10540; KEGG R03504; MetaNetX MNXR125603

143. 6-hydroxymethyl-dihydropterin pyrophosphokinase (HPPK2), EC 2.7.6.3
   ATP + 6-hydroxymethyl dihydropterin => H+ + 6-hydroxymethyl-dihydropterin pyrophosphate + AMP  (cytoplasm)
   Genes: G_OFQ42052__46__1 [OFQ42052.1]
   Rhea 11413, 11412; KEGG R03503; MetaNetX MNXR100694

144. 6-carboxy-5,6,7,8-tetrahydropterin synthase (CPH4S), EC 4.1.2.50
   H2O + 2-Amino-4-hydroxy-6-(erythro-1,2,3-trihydroxypropyl)dihydropteridine triphosphate => H+ + Inorganic triphosphate + 6-carboxy-5,6,7,8-tetrahydropterin + Acetaldehyde  (cytoplasm)
   Genes: G_OFQ47398__46__1 [OFQ47398.1]
   Rhea 27969, 27968; KEGG R09959; MetaNetX MNXR95095

145. GDP diphosphokinase (GDPDPK), EC 2.7.6.5
   ATP + GDP => H+ + Guanosine 3',5'-bis(diphosphate) + AMP  (cytoplasm)
   Genes: G_OFQ48475__46__1 [OFQ48475.1]
   Rhea 28098, 28101; MetaNetX MNXR100088

146. Erythrose 4-phosphate dehydrogenase (E4PD), EC 1.2.1.72
   Nicotinamide adenine dinucleotide + D-Erythrose 4-phosphate + H2O <=> 2 H+ + Nicotinamide adenine dinucleotide - reduced + 4-Phospho-D-erythronate  (cytoplasm)
   Genes: G_OFQ43775__46__1 [OFQ43775.1]
   Rhea 12058, 12057; KEGG R01825; MetaNetX MNXR97842

147. Erythronate 4-phosphate (4per) dehydrogenase (PERD), EC 1.1.1.290
   Nicotinamide adenine dinucleotide + 4-Phospho-D-erythronate <=> H+ + 2-Oxo-3-hydroxy-4-phosphobutanoate + Nicotinamide adenine dinucleotide - reduced  (cytoplasm)
   Genes: G_OFQ40486__46__1 [OFQ40486.1] or G_OFQ50848__46__1 [OFQ50848.1] or G_OFQ50971__46__1 [OFQ50971.1] or G_OFQ50956__46__1 [OFQ50956.1] or G_OFQ44109__46__1 [OFQ44109.1] or G_OFQ45139__46__1 [OFQ45139.1] or G_OFQ46216__46__1 [OFQ46216.1] or G_OFQ48058__46__1 [OFQ48058.1] or G_OFQ49643__46__1 [OFQ49643.1] or G_OFQ49518__46__1 [OFQ49518.1]
   Rhea 18831, 18830; KEGG R04210; MetaNetX MNXR102495

148. FAD reductase (FADRx2), EC 1.5.1.45, 1.5.1.30
   H+ + Nicotinamide adenine dinucleotide phosphate - reduced + Flavin adenine dinucleotide oxidized => Flavin adenine dinucleotide reduced + Nicotinamide adenine dinucleotide phosphate  (cytoplasm)
   Genes: G_OFQ43680__46__1 [OFQ43680.1]
   Rhea 30154, 30151; KEGG R09520; MetaNetX MNXR99216

149. S-adenosylmethione:2-demthylmenaquinole methyltransferase (menaquinone 8) (AMMQLT8), EC 2.1.1.163
   S-Adenosyl-L-methionine + 2-Demethylmenaquinol 8 => H+ + S-Adenosyl-L-homocysteine + Menaquinol 8  (cytoplasm)
   Genes: G_OFQ50948__46__1 [OFQ50948.1]
   Rhea 30064, 30063; MetaNetX MNXR95819

150. 7-cyano-7-carbaguanine synthase (CCGS), EC 6.3.4.20
   Ammonium + ATP + 7-deaza-7-carboxyguanine => 7-cyano-7-carbaguanine + H+ + ADP + Phosphate + H2O  (cytoplasm)
   Genes: G_OFQ44539__46__1 [OFQ44539.1]
   Rhea 27985, 27984; KEGG R09978; MetaNetX MNXR96492

151. 7-cyano-7-deazaguanine reductase (CDGR), EC 1.7.1.13
   7-cyano-7-carbaguanine + 3 H+ + 2 Nicotinamide adenine dinucleotide phosphate - reduced => 7-aminomethyl-7-deazaguanine + 2 Nicotinamide adenine dinucleotide phosphate  (cytoplasm)
   Genes: G_OFQ39976__46__1 [OFQ39976.1]
   Rhea 13410, 13411; KEGG R07605; MetaNetX MNXR96521

152. SUF [4Fe-4S] Transfer (S4FE4ST)
   4 H+ + SufBCD with bound [4Fe-4S] cluster => SufBCD scaffold complex + [4Fe-4S] iron-sulfur cluster  (cytoplasm)
   Genes: G_OFQ46644__46__1 [OFQ46644.1]
   MetaNetX MNXR104172

153. Lipoyl(octanoyl) transferase (LIPOCT)
   H+ + Octanoyl-ACP (n-C8:0ACP) => Octanoate (protein bound) + Acyl carrier protein  (cytoplasm)
   Genes: G_OFQ39580__46__1 [OFQ39580.1]
   MetaNetX MNXR101089

154. Lipoate-ATP adenylate transferase (LIPATPT), EC 6.3.1.20, 2.7.7.63
   ATP + Lipoate => Diphosphate + Lipoyl-AMP  (cytoplasm)
   Genes: G_OFQ45852__46__1 [OFQ45852.1]
   Rhea 12914, 12915; KEGG R07770; MetaNetX MNXR101081

155. Tyrosine lyase (TYRL), EC 4.1.99.19
   L-Tyrosine + S-Adenosyl-L-methionine + Nicotinamide adenine dinucleotide phosphate - reduced => H+ + P-Cresol + L-Methionine + 5'-Deoxyadenosine + Nicotinamide adenine dinucleotide phosphate + Dehydroglycine  (cytoplasm)
   Genes: G_OFQ51029__46__1 [OFQ51029.1]
   Rhea 26361, 26363; MetaNetX MNXR104993

156. 4-Hydroxy-L-threonine kinase (4HTHRK), EC 2.7.1
   ATP + 4-Hydroxy-L-threonine => H+ + ADP + O-Phospho-4-hydroxy-L-threonine  (cytoplasm)
   Rhea 28788, 28790; MetaNetX MNXR95023

157. 4-amino-2-methyl-5-phosphomethylpyrimidine synthetase (AMPMS2)
   Nicotinamide adenine dinucleotide + 5-amino-1-(5-phospho-D-ribosyl)imidazole + H2O => 3 H+ + 4-Amino-2-methyl-5-phosphomethylpyrimidine + Nicotinamide adenine dinucleotide - reduced + 2 Formate  (cytoplasm)
   Genes: G_OFQ41593__46__1 [OFQ41593.1]
   MetaNetX MNXR142626

158. Chorismate pyruvate lyase (CHRPL), EC 4.1.3.40
   Chorismate => 4-Hydroxybenzoate + Pyruvate  (cytoplasm)
   Genes: G_OFQ44755__46__1 [OFQ44755.1]
   Rhea 16508, 16505; KEGG R01302; MetaNetX MNXR96711

159. Cyclic pyranopterin monophosphate synthase (CPMPS), EC 4.1.99.18
   H2O + GTP => Cyclic pyranopterin monophosphate + Diphosphate  (cytoplasm)
   Genes: G_OFQ47205__46__1 [OFQ47205.1] and G_OFQ41978__46__1 [OFQ41978.1]
   MetaNetX MNXR142714

160. NADP phosphatase (NADPPPS), EC 3.1.3.2, 3.1.3.-, 3.1.3.1
   Nicotinamide adenine dinucleotide phosphate + H2O => Nicotinamide adenine dinucleotide + Phosphate  (cytoplasm)
   Genes: G_OFQ52288__46__1 [OFQ52288.1]
   Rhea 28050, 28052; KEGG R00118; MetaNetX MNXR101798

161. 1,4-dihydroxy-2-napthoyl-CoA synthase (DHNCOAS)
   H+ + O-Succinylbenzoyl-CoA => H2O + 1,4-dihydroxy-2-napthoyl-CoA  (cytoplasm)
   Genes: G_OFQ45086__46__1 [OFQ45086.1]
   MetaNetX MNXR97412

162. 1,4-dihydroxy-2-napthoyl-CoA thioesterase (DHNCOAT)
   H2O + 1,4-dihydroxy-2-napthoyl-CoA => H+ + 1,4-Dihydroxy-2-naphthoate + Coenzyme A  (cytoplasm)
   Genes: G_OFQ44116__46__1 [OFQ44116.1]
   MetaNetX MNXR97413

163. 3-methyl-2-oxobutanoate hydroxymethyltransferase (MOHMT), EC 2.1.2.11
   3-Methyl-2-oxobutanoate + 5,10-Methylenetetrahydrofolate + H2O => 5,6,7,8-Tetrahydrofolate + 2-Dehydropantoate  (cytoplasm)
   Genes: G_OFQ40841__46__1 [OFQ40841.1]
   Rhea 11824, 11827; KEGG R01226; MetaNetX MNXR101702

164. 2-dehydropantoate 2-reductase (DPR), EC 1.1.1.169
   H+ + 2-Dehydropantoate + Nicotinamide adenine dinucleotide phosphate - reduced => Nicotinamide adenine dinucleotide phosphate + (R)-Pantoate  (cytoplasm)
   Genes: G_OFQ40469__46__1 [OFQ40469.1]
   Rhea 16233, 16234; KEGG R02472; MetaNetX MNXR97779

165. Biotin sulfoxide reductase (BSORy), EC 1.-.-.-
   H+ + Nicotinamide adenine dinucleotide phosphate - reduced + D-biotin d-sulfoxide => Nicotinamide adenine dinucleotide phosphate + H2O + Biotin  (cytoplasm)
   Genes: G_OFQ42678__46__1 [OFQ42678.1]
   Rhea 30538, 30537; KEGG R10127; MetaNetX MNXR96326

166. 2-succinyl-6-hydroxy-2,4-cyclohexadiene 1-carboxylate synthase (SHCHCS3), EC 4.2.99.20
   2-succinyl-5-enolpyruvyl-6-hydroxy-3-cyclohexene-1-carboxylate => 2-Succinyl-6-hydroxy-2,4-cyclohexadiene-1-carboxylate + Pyruvate  (cytoplasm)
   Genes: G_OFQ51567__46__1 [OFQ51567.1]
   Rhea 25598, 25600; KEGG R08166; MetaNetX MNXR111742

167. O-succinylbenzoate-CoA synthase (SUCBZS), EC 4.2.1.113
   2-Succinyl-6-hydroxy-2,4-cyclohexadiene-1-carboxylate => O-Succinylbenzoate + H2O  (cytoplasm)
   Genes: G_OFQ47059__46__1 [OFQ47059.1]
   Rhea 10196, 10199; KEGG R04031; MetaNetX MNXR108605

168. NAD nucleosidase (NADN), EC 3.5.1.-, 3.2.2.5, 3.2.2.6
   Nicotinamide adenine dinucleotide + H2O => H+ + ADPribose + Nicotinamide  (cytoplasm)
   Genes: G_OFQ51017__46__1 [OFQ51017.1]
   Rhea 16304, 16302; KEGG R00102; MetaNetX MNXR101888

169. Nicotinamidase (NNAM), EC 3.5.1.19
   Nicotinamide + H2O => Ammonium + Nicotinate  (cytoplasm)
   Genes: G_OFQ39615__46__1 [OFQ39615.1]
   Rhea 14545, 14547; KEGG R01268; MetaNetX MNXR101977

170. Nicotinic acid mononucleotide pyrophosphorylase (NAMNPP), EC 6.3.4.21
   ATP + H2O + 5-Phospho-alpha-D-ribose 1-diphosphate + Nicotinate => ADP + Phosphate + Diphosphate + Nicotinate D-ribonucleotide  (cytoplasm)
   Genes: G_OFQ48479__46__1 [OFQ48479.1]
   Rhea 36164, 36163; KEGG R01724; MetaNetX MNXR101909

171. Hydroxyethylthiazole kinase (HETZK), EC 2.7.1.50
   ATP + 4-Methyl-5-(2-hydroxyethyl)-thiazole => H+ + ADP + 4-Methyl-5-(2-phosphoethyl)-thiazole  (cytoplasm)
   Genes: G_OFQ46678__46__1 [OFQ46678.1]
   Rhea 24213, 24215; KEGG R04448; MetaNetX MNXR100611

172. Malonyl-CoA methyltransferase (MALCOAMT)
   S-Adenosyl-L-methionine + Malonyl CoA => Malonyl-CoA methyl ester + S-Adenosyl-L-homocysteine  (cytoplasm)
   Genes: G_OFQ39981__46__1 [OFQ39981.1]
   Rhea 34900, 34899; MetaNetX MNXR101337

173. 3-Oxo-glutaryl-[ACP] methyl ester synthase (OGMEACPS)
   H+ + Malonyl-CoA methyl ester + Malonyl-[acyl-carrier protein] => 3-Oxo-glutaryl-[acyl-carrier protein] methyl ester + Coenzyme A + CO2  (cytoplasm)
   Genes: G_OFQ48458__46__1 [OFQ48458.1]
   MetaNetX MNXR102161

174. 3-Oxo-glutaryl-[ACP] methyl ester reductase (OGMEACPR)
   H+ + 3-Oxo-glutaryl-[acyl-carrier protein] methyl ester + Nicotinamide adenine dinucleotide phosphate - reduced => 3-Hydroxyglutaryl-[acyl-carrier protein] methyl ester + Nicotinamide adenine dinucleotide phosphate  (cytoplasm)
   Genes: G_OFQ48456__46__1 [OFQ48456.1]
   MetaNetX MNXR102160

175. 3-Oxo-glutaryl-[ACP] methyl ester dehydratase (OGMEACPD), EC 4.2.1.59
   3-Hydroxyglutaryl-[acyl-carrier protein] methyl ester => Enoylglutaryl-[acyl-carrier protein] methyl ester + H2O  (cytoplasm)
   Genes: G_OFQ38487__46__1 [OFQ38487.1] or G_OFQ45885__46__1 [OFQ45885.1]
   KEGG R10117; MetaNetX MNXR102159

176. Enoylglutaryl-[ACP] methyl ester reductase (EGMEACPR), EC 1.3.1.10
   H+ + Enoylglutaryl-[acyl-carrier protein] methyl ester + Nicotinamide adenine dinucleotide phosphate - reduced => Glutaryl-[acyl-carrier protein] methyl ester + Nicotinamide adenine dinucleotide phosphate  (cytoplasm)
   Genes: G_OFQ43779__46__1 [OFQ43779.1]
   KEGG R10118; MetaNetX MNXR97906

177. 3-Oxo-pimeloyl-[ACP] methyl ester synthase (OPMEACPS)
   H+ + Glutaryl-[acyl-carrier protein] methyl ester + Malonyl-[acyl-carrier protein] => 3-Oxo-pimeloyl-[acyl-carrier protein] methyl ester + CO2 + Acyl carrier protein  (cytoplasm)
   Genes: G_OFQ48454__46__1 [OFQ48454.1]
   MetaNetX MNXR102208

178. 3-Oxo-pimeloyl-[ACP] methyl ester reductase (OPMEACPR)
   H+ + 3-Oxo-pimeloyl-[acyl-carrier protein] methyl ester + Nicotinamide adenine dinucleotide phosphate - reduced => 3-Hydroxypimeloyl-[acyl-carrier protein] methyl ester + Nicotinamide adenine dinucleotide phosphate  (cytoplasm)
   Genes: G_OFQ48456__46__1 [OFQ48456.1]
   MetaNetX MNXR102207

179. 3-Oxo-pimeloyl-[ACP] methyl ester dehydratase (OPMEACPD), EC 4.2.1.59
   3-Hydroxypimeloyl-[acyl-carrier protein] methyl ester => Enoylpimeloyl-[acyl-carrier protein] methyl ester + H2O  (cytoplasm)
   Genes: G_OFQ38487__46__1 [OFQ38487.1] or G_OFQ45885__46__1 [OFQ45885.1]
   KEGG R10121; MetaNetX MNXR102206

180. Enoylpimeloyl-[ACP] methyl ester reductase (EPMEACPR), EC 1.3.1.10
   H+ + Enoylpimeloyl-[acyl-carrier protein] methyl ester + Nicotinamide adenine dinucleotide phosphate - reduced => Pimeloyl-[acyl-carrier protein] methyl ester + Nicotinamide adenine dinucleotide phosphate  (cytoplasm)
   Genes: G_OFQ43779__46__1 [OFQ43779.1]
   KEGG R10122; MetaNetX MNXR97945

181. Pimeloyl-[ACP] methyl ester esterase (PMEACPE), EC 3.1.1.85
   Pimeloyl-[acyl-carrier protein] methyl ester + H2O => Pimeloyl-[acyl-carrier protein] + Methanol  (cytoplasm)
   Genes: G_OFQ39982__46__1 [OFQ39982.1]
   KEGG R09725; MetaNetX MNXR103041

182. L-aspartate oxidase (ASPO6), EC 1.4.3.16
   L-Aspartate + O2 => H+ + Hydrogen peroxide + Iminoaspartate  (cytoplasm)
   Genes: G_OFQ40835__46__1 [OFQ40835.1] or G_OFQ40835__46__1 [OFQ40835.1]
   Rhea 25879, 25878; KEGG R00481; MetaNetX MNXR96094

183. Quinolinate synthase (QULNS), EC 2.5.1.72
   Dihydroxyacetone phosphate + Iminoaspartate => Quinolinate + Phosphate + 2 H2O  (cytoplasm)
   Genes: G_OFQ40862__46__1 [OFQ40862.1]
   Rhea 25889, 25891; KEGG R04292; MetaNetX MNXR103400

184. Nicotinate-nucleotide diphosphorylase (carboxylating) (NNDPR), EC 2.4.2.19
   2 H+ + Quinolinate + 5-Phospho-alpha-D-ribose 1-diphosphate => Diphosphate + Nicotinate D-ribonucleotide + CO2  (cytoplasm)
   Genes: G_OFQ44165__46__1 [OFQ44165.1]
   Rhea 12735, 12733; KEGG R03348; MetaNetX MNXR101980

185. L-aspartate oxidase (ASPO5), EC 1.5.99
   L-Aspartate + Fumarate => H+ + Iminoaspartate + Succinate  (cytoplasm)
   Genes: G_OFQ40835__46__1 [OFQ40835.1] or G_OFQ40835__46__1 [OFQ40835.1]
   Rhea 30043, 30045; MetaNetX MNXR96093

186. L-aspartate oxidase (ASPO3)
   L-Aspartate + Ubiquinone-8 => H+ + Ubiquinol-8 + Iminoaspartate  (cytoplasm)
   Genes: G_OFQ40835__46__1 [OFQ40835.1] or G_OFQ40835__46__1 [OFQ40835.1]
   Rhea 28685, 28686; MetaNetX MNXR96091

187. (L-seryl)adenylate synthase (SERASr)
   H+ + L-Serine + ATP <=> Diphosphate + L-seryl-AMP  (cytoplasm)
   Genes: G_OFQ50061__46__1 [OFQ50061.1]
   Rhea 28571, 28573; MetaNetX MNXR104332

188. Glutathione hydralase (periplasmic) (GTHRDHpp), EC 3.4.19.13
   H2O + Reduced glutathione => Cys Gly + L-Glutamate  (periplasm)
   Genes: G_OFQ42038__46__1 [OFQ42038.1]
   Rhea 28809, 28808; KEGG R00494; MetaNetX MNXR100136